Proteus mirabilis ATCC 35198 (AlGepe/BioDataAnalysis): Glycerophospholipid metabolism (part 2 of 2)
Organism: Proteus penneri ATCC 35198
185 reactions and 42 genes.

- H2O + Phosphatidylglycerophosphate (14-methyl-hexadecanoyl, anteiso-C17) → phosphate + Phosphatidylglycerol (14-methyl-hexadecanoyl, anteiso-C17) in the cytosol. anteisoheptadecanoyl-Phosphatidylglycerophosphate phosphohydrolase (EC 3.1.3.27), encoded by g.1703.peg.3126.
- CDP-1,2-dianteisoheptadecanoylglycerol (14-methyl-hexadecanoyl, anteiso-C17) + L-serine → H+ + CMP + Phosphatidylserine (14-methyl-hexadecanoyl, anteiso-C17) in the cytosol. anteisoheptadecanoyl-CDPdiacylglycerol-serine O-phosphatidyltransferase (EC 2.7.8.8), encoded by g.1703.peg.4622.
- H+ + Phosphatidylserine (14-methyl-hexadecanoyl, anteiso-C17) → CO2 + Phosphatidylethanolamine (14-methyl-hexadecanoyl, anteiso-C17) in the cytosol. anteisoheptadecanoyl-phosphatidylserine decarboxylase (EC 4.1.1.65), encoded by g.1703.peg.1173 or g.1703.peg.1565 or g.1703.peg.1078.
- H+ + fa1coa,Iso-C14:0 CoA Isotetradecanoyl-CoA + Glycerol 3-phosphate → CoA + 1-isotetradecanoyl-sn-glycerol 3-phosphate (12-methyl-tridecanoyl, iso-C14) in the cytosol. isotetradecanoyl-glycerol-3-phosphate O-acyltransferase (EC 2.3.1.15), encoded by g.1703.peg.2051 or g.1703.peg.2660 or (g.1703.peg.3265 and g.1703.peg.2520).
- fa1coa,Iso-C14:0 CoA Isotetradecanoyl-CoA + 1-isotetradecanoyl-sn-glycerol 3-phosphate (12-methyl-tridecanoyl, iso-C14) → H+ + CoA + 1,2-diisotetradecanoyl-sn-glycerol 3-phosphate (12-methyl-tridecanoyl, iso-C14) in the cytosol. isotetradecanoyl-1-acylglycerol-3-phosphate O-acyltransferase (EC 2.3.1.51), encoded by g.1703.peg.2163 or g.1703.peg.141 or g.1703.peg.2065.
- H+ + 1,2-diisotetradecanoyl-sn-glycerol 3-phosphate (12-methyl-tridecanoyl, iso-C14) + CTP → Diphosphate + CDP-1,2-diisotetradecanoylglycerol (12-methyl-tridecanoyl, iso-C14) in the cytosol. isotetradecanoyl-phosphatidate cytidylyltransferase (EC 2.7.7.41), encoded by g.1703.peg.2940 or g.1703.peg.2512 or g.1703.peg.84.
- CDP-1,2-diisotetradecanoylglycerol (12-methyl-tridecanoyl, iso-C14) + Glycerol 3-phosphate → H+ + CMP + Phosphatidylglycerophosphate (12-methyltridecanoyl, iso-C14) in the cytosol. isotetradecanoyl-CDPdiacylglycerolsn-glycerol-3-phosphate 3-phosphatidyltransferase (EC 2.7.8.5), encoded by g.1703.peg.883 or g.1703.peg.4001.
- H2O + Phosphatidylglycerophosphate (12-methyltridecanoyl, iso-C14) → phosphate + Phosphatidylglycerol (12-methyltridecanoyl, iso-C14) in the cytosol. isotetradecanoyl-Phosphatidylglycerophosphate phosphohydrolase (EC 3.1.3.27), encoded by g.1703.peg.3126.
- CDP-1,2-diisotetradecanoylglycerol (12-methyl-tridecanoyl, iso-C14) + L-serine → H+ + CMP + Phosphatidylserine (12-methyl-tridecanoyl, iso-C14) in the cytosol. isotetradecanoyl-CDPdiacylglycerol-serine O-phosphatidyltransferase (EC 2.7.8.8), encoded by g.1703.peg.4622.
- H+ + Phosphatidylserine (12-methyl-tridecanoyl, iso-C14) → CO2 + Phosphatidylethanolamine (12-methyl-tridecanoyl, iso-C14) in the cytosol. isotetradecanoyl-phosphatidylserine decarboxylase (EC 4.1.1.65), encoded by g.1703.peg.1565 or g.1703.peg.1173 or g.1703.peg.1078.
- H+ + fa3coa,Iso-C15:0 CoA Isopentadecanoyl-CoA + Glycerol 3-phosphate → CoA + 1-isopentadecanoyl-sn-glycerol 3-phosphate (13-methyl-tetradecanoyl, iso-C15) in the cytosol. isopentadecanoyl-glycerol-3-phosphate O-acyltransferase (EC 2.3.1.15), encoded by g.1703.peg.2051 or g.1703.peg.2660 or (g.1703.peg.2520 and g.1703.peg.3265).
- fa3coa,Iso-C15:0 CoA Isopentadecanoyl-CoA + 1-isopentadecanoyl-sn-glycerol 3-phosphate (13-methyl-tetradecanoyl, iso-C15) → H+ + CoA + 1,2-diisopentadecanoyl-sn-glycerol 3-phosphate (13-methyl-tetradecanoyl, iso-C15) in the cytosol. isopentadecanoyl-1-acylglycerol-3-phosphate O-acyltransferase (EC 2.3.1.51), encoded by g.1703.peg.2163 or g.1703.peg.141 or g.1703.peg.2065.
- H+ + 1,2-diisopentadecanoyl-sn-glycerol 3-phosphate (13-methyl-tetradecanoyl, iso-C15) + CTP → Diphosphate + CDP-1,2-diisopentadecanoylglycerol (13-methyl-tetradecanoyl, iso-C15) in the cytosol. isopentadecanoyl-phosphatidate cytidylyltransferase (EC 2.7.7.41), encoded by g.1703.peg.2940 or g.1703.peg.84 or g.1703.peg.2512.
- CDP-1,2-diisopentadecanoylglycerol (13-methyl-tetradecanoyl, iso-C15) + Glycerol 3-phosphate → H+ + CMP + Phosphatidylglycerophosphate (13-methyltetradecanoyl, iso-C15) in the cytosol. isopentadecanoyl-CDPdiacylglycerolsn-glycerol-3-phosphate 3-phosphatidyltransferase (EC 2.7.8.5), encoded by g.1703.peg.883 or g.1703.peg.4001.
- H2O + Phosphatidylglycerophosphate (13-methyltetradecanoyl, iso-C15) → phosphate + Phosphatidylglycerol (13-methyltetradecanoyl, iso-C15) in the cytosol. isopentadecanoyl-Phosphatidylglycerophosphate phosphohydrolase (EC 3.1.3.27), encoded by g.1703.peg.3126.
- CDP-1,2-diisopentadecanoylglycerol (13-methyl-tetradecanoyl, iso-C15) + L-serine → H+ + CMP + Phosphatidylserine (13-methyl-tetradecanoyl, iso-C15) in the cytosol. isopentadecanoyl-CDPdiacylglycerol-serine O-phosphatidyltransferase (EC 2.7.8.8), encoded by g.1703.peg.4622.
- H+ + Phosphatidylserine (13-methyl-tetradecanoyl, iso-C15) → CO2 + Phosphatidylethanolamine (13-methyl-tetradecanoyl, iso-C15) in the cytosol. isopentadecanoyl-phosphatidylserine decarboxylase (EC 4.1.1.65), encoded by g.1703.peg.1565 or g.1703.peg.1173 or g.1703.peg.1078.
- H+ + fa6coa,Iso-C16:0 CoA Isohexadecanoyl-CoA + Glycerol 3-phosphate → CoA + 1-isohexadecanoyl-sn-glycerol 3-phosphate (14-methyl-pentadecanoyl, iso-C16) in the cytosol. isohexadecanoyl-glycerol-3-phosphate O-acyltransferase (EC 2.3.1.15), encoded by g.1703.peg.2051 or g.1703.peg.2660 or (g.1703.peg.3265 and g.1703.peg.2520).
- fa6coa,Iso-C16:0 CoA Isohexadecanoyl-CoA + 1-isohexadecanoyl-sn-glycerol 3-phosphate (14-methyl-pentadecanoyl, iso-C16) → H+ + CoA + 1,2-diisohexadecanoyl-sn-glycerol 3-phosphate (14-methyl-pentadecanoyl, iso-C16) in the cytosol. isohexadecanoyl-1-acylglycerol-3-phosphate O-acyltransferase (EC 2.3.1.51), encoded by g.1703.peg.2163 or g.1703.peg.2065 or g.1703.peg.141.
- H+ + 1,2-diisohexadecanoyl-sn-glycerol 3-phosphate (14-methyl-pentadecanoyl, iso-C16) + CTP → Diphosphate + CDP-1,2-diisohexadecanoylglycerol (14-methyl-pentadecanoyl, iso-C16) in the cytosol. isohexadecanoyl-phosphatidate cytidylyltransferase (EC 2.7.7.41), encoded by g.1703.peg.2512 or g.1703.peg.84 or g.1703.peg.2940.
- CDP-1,2-diisohexadecanoylglycerol (14-methyl-pentadecanoyl, iso-C16) + Glycerol 3-phosphate → H+ + CMP + Phosphatidylglycerophosphate (14-methylpentadecanoyl, iso-C16) in the cytosol. isohexadecanoyl-CDPdiacylglycerolsn-glycerol-3-phosphate 3-phosphatidyltransferase (EC 2.7.8.5), encoded by g.1703.peg.4001 or g.1703.peg.883.
- H2O + Phosphatidylglycerophosphate (14-methylpentadecanoyl, iso-C16) → phosphate + Phosphatidylglycerol (14-methylpentadecanoyl, iso-C16) in the cytosol. isohexadecanoyl-Phosphatidylglycerophosphate phosphohydrolase (EC 3.1.3.27), encoded by g.1703.peg.3126.
- CDP-1,2-diisohexadecanoylglycerol (14-methyl-pentadecanoyl, iso-C16) + L-serine → H+ + CMP + Phosphatidylserine (14-methyl-pentadecanoyl, iso-C16) in the cytosol. isohexadecanoyl-CDPdiacylglycerol-serine O-phosphatidyltransferase (EC 2.7.8.8), encoded by g.1703.peg.4622.
- H+ + Phosphatidylserine (14-methyl-pentadecanoyl, iso-C16) → CO2 + Phosphatidylethanolamine (14-methyl-pentadecanoyl, iso-C16) in the cytosol. isohexadecanoyl-phosphatidylserine decarboxylase (EC 4.1.1.65), encoded by g.1703.peg.1078 or g.1703.peg.1565 or g.1703.peg.1173.
- fa11coa, Iso-C17:0 CoA Isoheptadecanoyl-CoA + Glycerol 3-phosphate → CoA + 1-isoheptadecanoyl-sn-glycerol 3-phosphate (15-methyl-hexadecanoyl, iso-C17) in the cytosol. isoheptadecanoyl-glycerol-3-phosphate O-acyltransferase (EC 2.3.1.15), encoded by g.1703.peg.2051 or g.1703.peg.2660 or (g.1703.peg.3265 and g.1703.peg.2520).
- fa11coa, Iso-C17:0 CoA Isoheptadecanoyl-CoA + 1-isoheptadecanoyl-sn-glycerol 3-phosphate (15-methyl-hexadecanoyl, iso-C17) → CoA + 1,2-diisoheptadecanoyl-sn-glycerol 3-phosphate (15-methyl-hexadecanoyl, iso-C17) in the cytosol. isoheptadecanoyl-1-acylglycerol-3-phosphate O-acyltransferase (EC 2.3.1.51), encoded by g.1703.peg.2065 or g.1703.peg.141 or g.1703.peg.2163.
- H+ + 1,2-diisoheptadecanoyl-sn-glycerol 3-phosphate (15-methyl-hexadecanoyl, iso-C17) + CTP → Diphosphate + CDP-1,2-diisoheptadecanoylglycerol (15-methyl-hexadecanoyl, iso-C17) in the cytosol. isoheptadecanoyl-phosphatidate cytidylyltransferase (EC 2.7.7.41), encoded by g.1703.peg.2512 or g.1703.peg.84 or g.1703.peg.2940.
- CDP-1,2-diisoheptadecanoylglycerol (15-methyl-hexadecanoyl, iso-C17) + Glycerol 3-phosphate → H+ + CMP + Phosphatidylglycerophosphate (15-methyl-hexadecanoyl, iso-C17) in the cytosol. isoheptadecanoyl-CDPdiacylglycerolsn-glycerol-3-phosphate 3-phosphatidyltransferase (EC 2.7.8.5), encoded by g.1703.peg.4001 or g.1703.peg.883.
- H2O + Phosphatidylglycerophosphate (15-methyl-hexadecanoyl, iso-C17) → phosphate + Phosphatidylglycerol (15-methyl-hexadecanoyl, iso-C17) in the cytosol. isoheptadecanoyl-Phosphatidylglycerophosphate phosphohydrolase (EC 3.1.3.27), encoded by g.1703.peg.3126.
- CDP-1,2-diisoheptadecanoylglycerol (15-methyl-hexadecanoyl, iso-C17) + L-serine → H+ + CMP + Phosphatidylserine (15-methyl-hexadecanoyl, iso-C17) in the cytosol. isoheptadecanoyl-CDPdiacylglycerol-serine O-phosphatidyltransferase (EC 2.7.8.8), encoded by g.1703.peg.4622.
- H+ + Phosphatidylserine (15-methyl-hexadecanoyl, iso-C17) → CO2 + Phosphatidylethanolamine (15-methyl-hexadecanoyl, iso-C17) in the cytosol. isoheptadecanoyl-phosphatidylserine decarboxylase (EC 4.1.1.65), encoded by g.1703.peg.1565 or g.1703.peg.1173 or g.1703.peg.1078.
- Ubiquinone-8 + Glycerol 3-phosphate → Dihydroxyacetone phosphate + Ubiquinol-8 in the cytosol. glycerol-3-phosphate dehydrogenase (ubiquinone-8) (EC 1.1.99.5), encoded by g.1703.peg.788 or (g.1703.peg.1214 and g.1703.peg.1857).
- Menaquinone 8 + Glycerol 3-phosphate → Dihydroxyacetone phosphate + Menaquinol 8 in the cytosol. glycerol-3-phosphate dehydrogenase (menaquinone-8) (EC 1.1.99.5), encoded by g.1703.peg.788 or (g.1703.peg.1214 and g.1703.peg.1857).
- 2-Demethylmenaquinone 8 + Glycerol 3-phosphate → Dihydroxyacetone phosphate + 2-Demethylmenaquinol 8 in the cytosol. glycerol-3-phosphate dehydrogenase (demethylmenaquinone-8) (EC 1.1.99.5), encoded by g.1703.peg.788 or (g.1703.peg.1857 and g.1703.peg.1214).
- FAD + Glycerol 3-phosphate → Dihydroxyacetone phosphate + FADH2 in the cytosol. glycerol 3 phosphate dehydrogenase FAD irreversible, encoded by g.1703.peg.1214 or g.1703.peg.788 or g.1703.peg.1857.
- CDP-1,2-ditetradecanoylglycerol + L-serine → H+ + CMP + phosphatidylserine (ditetradecanoyl, n-C14:0) in the cytosol. Phosphatidylserine syntase (n-C14:0) (EC 2.7.8.8), encoded by g.1703.peg.4622.
- H+ + phosphatidylserine (ditetradecanoyl, n-C14:0) → CO2 + phosphatidylethanolamine (ditetradecanoyl, n-C14:0) in the cytosol. Phosphatidylserine decarboxylase (n-C14:0) (EC 4.1.1.65), encoded by g.1703.peg.1565 or g.1703.peg.1173 or g.1703.peg.1078.
- ATP + 1,2-Diacyl-sn-glycerol (didodecanoyl, n-C12:0) → H+ + ADP + 1,2-didodecanoyl-sn-glycerol 3-phosphate in the cytosol. diacylglycerol kinase (n-C12:0) (EC 2.7.1.107), encoded by g.1703.peg.2223.
- ATP + 1,2-Diacyl-sn-glycerol (ditetradecanoyl, n-C14:0) → H+ + ADP + 1,2-ditetradecanoyl-sn-glycerol 3-phosphate in the cytosol. diacylglycerol kinase (n-C14:0) (EC 2.7.1.107), encoded by g.1703.peg.2223.
- ATP + 1,2-Diacyl-sn-glycerol (ditetradec-7-enoyl, n-C14:1) → H+ + ADP + 1,2-ditetradec-7-enoyl-sn-glycerol 3-phosphate in the cytosol. diacylglycerol kinase (n-C14:1) (EC 2.7.1.107), encoded by g.1703.peg.2223.
- ATP + 1,2-Diacyl-sn-glycerol (dihexadecanoyl, n-C16:0) → H+ + ADP + 1,2-dihexadecanoyl-sn-glycerol 3-phosphate in the cytosol. diacylglycerol kinase (n-C16:0) (EC 2.7.1.107), encoded by g.1703.peg.2223.
- ATP + 1,2-Diacyl-sn-glycerol (dihexadec-9-enoyl, n-C16:1) → H+ + ADP + 1,2-dihexadec-9-enoyl-sn-glycerol 3-phosphate in the cytosol. diacylglycerol kinase (n-C16:1) (EC 2.7.1.107), encoded by g.1703.peg.2223.
- ATP + 1,2-Diacyl-sn-glycerol (dioctadecanoyl, n-C18:0) → H+ + ADP + 1,2-dioctadecanoyl-sn-glycerol 3-phosphate in the cytosol. diacylglycerol kinase (n-C18:0) (EC 2.7.1.107), encoded by g.1703.peg.2223.
- ATP + 1,2-Diacyl-sn-glycerol (dioctadec-11-enoyl, n-C18:1) → H+ + ADP + 1,2-dioctadec-11-enoyl-sn-glycerol 3-phosphate in the cytosol. diacylglycerol kinase (n-C18:1) (EC 2.7.1.107), encoded by g.1703.peg.2223.
- H2O + sn-Glycero-3-phosphocholine → H+ + Choline + Glycerol 3-phosphate in the cytosol. Glycerophosphodiester phosphodiesterase (Glycerophosphocholine) (EC 3.1.4.46), encoded by g.1703.peg.33 or g.1703.peg.1888 or g.1703.peg.1344.
- ATP + 1,2-Dianteisoheptadecanoyl-sn-glycerol → H+ + ADP + 1,2-dianteisoheptadecanoyl-sn-glycerol 3-phosphate (14-methyl-hexadecanoyl, anteiso-C17) in the cytosol. anteisoheptadecanoyl-Diacylglycerol kinase (EC 2.7.1.107), encoded by g.1703.peg.2223.
- ATP + 1,2-Dianteisopentadecanoyl-sn-glycerol → H+ + ADP + 1,2-dianteisopentadecanoyl-sn-glycerol 3-phosphate (12-methyl-tetradecanoyl, anteiso-C15) in the cytosol. anteisopentadecanoyl-Diacylglycerol kinase (EC 2.7.1.107), encoded by g.1703.peg.2223.
- ATP + 1,2-Diisoheptadecanoyl-sn-glycerol → H+ + ADP + 1,2-diisoheptadecanoyl-sn-glycerol 3-phosphate (15-methyl-hexadecanoyl, iso-C17) in the cytosol. isoheptadecanoyl-Diacylglycerol kinase (EC 2.7.1.107), encoded by g.1703.peg.2223.
- ATP + 1,2-Diisohexadecanoyl-sn-glycerol → H+ + ADP + 1,2-diisohexadecanoyl-sn-glycerol 3-phosphate (14-methyl-pentadecanoyl, iso-C16) in the cytosol. isohexadecanoyl-Diacylglycerol kinase (EC 2.7.1.107), encoded by g.1703.peg.2223.
- ATP + 1,2-Diisopentadecanoyl-sn-glycerol → H+ + ADP + 1,2-diisopentadecanoyl-sn-glycerol 3-phosphate (13-methyl-tetradecanoyl, iso-C15) in the cytosol. isopentadecanoyl-Diacylglycerol kinase (EC 2.7.1.107), encoded by g.1703.peg.2223.
- ATP + 1,2-Diisotetradecanoyl-sn-glycerol → H+ + ADP + 1,2-diisotetradecanoyl-sn-glycerol 3-phosphate (12-methyl-tridecanoyl, iso-C14) in the cytosol. isotetradecanoyl-Diacylglycerol kinase (EC 2.7.1.107), encoded by g.1703.peg.2223.
- H2O + 1-Acyl-sn-glycero-3-phosphoethanolamine (n-C12:0) → H+ + sn-Glycero-3-phosphoethanolamine + laurate in the cytosol. Lysophospholipase L1 (2-acylglycerophosphoethanolamine, n-C12:0) (EC 3.1.1.5), encoded by g.1703.peg.1345 or g.1703.peg.1018.
- H2O + sn-Glycero-3-phosphoethanolamine → H+ + etha + Glycerol 3-phosphate in the cytosol. Glycerophosphodiester phosphodiesterase (Glycerophosphoethanolamine) (EC 3.1.4.46), encoded by g.1703.peg.1888 or g.1703.peg.33 or g.1703.peg.1344.
- H2O + 1-Acyl-sn-glycero-3-phosphoethanolamine (n-C14:0) → H+ + tetradecanoate (n-C14:0) + sn-Glycero-3-phosphoethanolamine in the cytosol. Lysophospholipase L1 (2-acylglycerophosphoethanolamine, n-C14:0) (EC 3.1.1.5), encoded by g.1703.peg.1345 or g.1703.peg.1018.
- H2O + 1-Acyl-sn-glycero-3-phosphoethanolamine (n-C14:1) → H+ + sn-Glycero-3-phosphoethanolamine + tetradecenoate (n-C14:1) in the cytosol. Lysophospholipase L1 (2-acylglycerophosphoethanolamine, n-C14:1) (EC 3.1.1.5), encoded by g.1703.peg.1345 or g.1703.peg.1018.
- H2O + 1-Acyl-sn-glycero-3-phosphoethanolamine (n-C16:0) → H+ + Hexadecanoate (n-C16:0) + sn-Glycero-3-phosphoethanolamine in the cytosol. Lysophospholipase L1 (2-acylglycerophosphoethanolamine, n-C16:0) (EC 3.1.1.5), encoded by g.1703.peg.1345 or g.1703.peg.1018.
- H2O + 1-Acyl-sn-glycero-3-phosphoethanolamine (n-C16:1) → H+ + Hexadecenoate (n-C16:1) + sn-Glycero-3-phosphoethanolamine in the cytosol. Lysophospholipase L1 (2-acylglycerophosphoethanolamine, n-C16:1) (EC 3.1.1.5), encoded by g.1703.peg.1018 or g.1703.peg.1345.
- H2O + 1-Acyl-sn-glycero-3-phosphoethanolamine (n-C18:0) → H+ + octadecanoate (n-C18:0) + sn-Glycero-3-phosphoethanolamine in the cytosol. Lysophospholipase L1 (2-acylglycerophosphoethanolamine, n-C18:0) (EC 3.1.1.5), encoded by g.1703.peg.1018 or g.1703.peg.1345.
- H2O + 1-Acyl-sn-glycero-3-phosphoethanolamine (n-C18:1) → H+ + octadecenoate (n-C18:1) + sn-Glycero-3-phosphoethanolamine in the cytosol. Lysophospholipase L1 (2-acylglycerophosphoethanolamine, n-C18:1) (EC 3.1.1.5), encoded by g.1703.peg.1018 or g.1703.peg.1345.
- H2O + 1-Acyl-sn-glycero-3-phosphoglycerol (n-C12:0) → H+ + Glycerophosphoglycerol + laurate in the cytosol. Lysophospholipase L1 (2-acylglycerophosphoglycerol, n-C12:0) (EC 3.1.1.5), encoded by g.1703.peg.1345 or g.1703.peg.1018.
- H2O + Glycerophosphoglycerol → H+ + Glycerol + Glycerol 3-phosphate in the cytosol. Glycerophosphodiester phosphodiesterase (Glycerophosphoglycerol) (EC 3.1.4.46), encoded by g.1703.peg.1888 or g.1703.peg.33 or g.1703.peg.1344.
- H2O + 1-Acyl-sn-glycero-3-phosphoglycerol (n-C14:0) → H+ + tetradecanoate (n-C14:0) + Glycerophosphoglycerol in the cytosol. Lysophospholipase L1 (2-acylglycerophosphoglycerol, n-C14:0) (EC 3.1.1.5), encoded by g.1703.peg.1018 or g.1703.peg.1345.
- H2O + 1-Acyl-sn-glycero-3-phosphoglycerol (n-C14:1) → H+ + Glycerophosphoglycerol + tetradecenoate (n-C14:1) in the cytosol. Lysophospholipase L1 (2-acylglycerophosphoglycerol, n-C14:1) (EC 3.1.1.5), encoded by g.1703.peg.1345 or g.1703.peg.1018.
- H2O + 1-Acyl-sn-glycero-3-phosphoglycerol (n-C16:0) → H+ + Hexadecanoate (n-C16:0) + Glycerophosphoglycerol in the cytosol. Lysophospholipase L1 (2-acylglycerophosphoglycerol, n-C16:0) (EC 3.1.1.5), encoded by g.1703.peg.1018 or g.1703.peg.1345.
- H2O + 1-Acyl-sn-glycero-3-phosphoglycerol (n-C16:1) → H+ + Hexadecenoate (n-C16:1) + Glycerophosphoglycerol in the cytosol. Lysophospholipase L1 (2-acylglycerophosphoglycerol, n-C16:1) (EC 3.1.1.5), encoded by g.1703.peg.1018 or g.1703.peg.1345.
- H2O + 1-Acyl-sn-glycero-3-phosphoglycerol (n-C18:0) → H+ + octadecanoate (n-C18:0) + Glycerophosphoglycerol in the cytosol. Lysophospholipase L1 (2-acylglycerophosphoglycerol, n-C18:0) (EC 3.1.1.5), encoded by g.1703.peg.1018 or g.1703.peg.1345.
- H2O + 1-Acyl-sn-glycero-3-phosphoglycerol (n-C18:1) → H+ + octadecenoate (n-C18:1) + Glycerophosphoglycerol in the cytosol. Lysophospholipase L1 (2-acylglycerophosphoglycerol, n-C18:1) (EC 3.1.1.5), encoded by g.1703.peg.1018 or g.1703.peg.1345.
- H2O + 2-dodecanoyl-sn-glycerol 3-phosphate → 2 H+ + Glycerol 3-phosphate + laurate in the cytosol. Lysophospholipase L2 (2-acylglycerophosphotidate, n-C12:0) (EC 3.1.1.5), encoded by g.1703.peg.1018 or g.1703.peg.1345.
- H2O + 2-tetradecanoyl-sn-glycerol 3-phosphate → 2 H+ + tetradecanoate (n-C14:0) + Glycerol 3-phosphate in the cytosol. Lysophospholipase L2 (2-acylglycerophosphotidate, n-C14:0) (EC 3.1.1.5), encoded by g.1703.peg.1345 or g.1703.peg.1018.
- H2O + 2-tetradec-7-enoyl-sn-glycerol 3-phosphate → 2 H+ + Glycerol 3-phosphate + tetradecenoate (n-C14:1) in the cytosol. Lysophospholipase L2 (2-acylglycerophosphotidate, n-C14:1) (EC 3.1.1.5), encoded by g.1703.peg.1018 or g.1703.peg.1345.
- H2O + 2-hexadecanoyl-sn-glycerol 3-phosphate → 2 H+ + Hexadecanoate (n-C16:0) + Glycerol 3-phosphate in the cytosol. Lysophospholipase L2 (2-acylglycerophosphotidate, n-C16:0) (EC 3.1.1.5), encoded by g.1703.peg.1018 or g.1703.peg.1345.
- H2O + 2-hexadec-9-enoyl-sn-glycerol 3-phosphate → 2 H+ + Hexadecenoate (n-C16:1) + Glycerol 3-phosphate in the cytosol. Lysophospholipase L2 (2-acylglycerophosphotidate, n-C16:1) (EC 3.1.1.5), encoded by g.1703.peg.1018 or g.1703.peg.1345.
- H2O + 2-octadecanoyl-sn-glycerol 3-phosphate → 2 H+ + octadecanoate (n-C18:0) + Glycerol 3-phosphate in the cytosol. Lysophospholipase L2 (2-acylglycerophosphotidate, n-C18:0) (EC 3.1.1.5), encoded by g.1703.peg.1345 or g.1703.peg.1018.
- H2O + 2-octadec-11-enoyl-sn-glycerol 3-phosphate → 2 H+ + octadecenoate (n-C18:1) + Glycerol 3-phosphate in the cytosol. Lysophospholipase L2 (2-acylglycerophosphotidate, n-C18:1) (EC 3.1.1.5), encoded by g.1703.peg.1345 or g.1703.peg.1018.
- H2O + 2-Acyl-sn-glycero-3-phosphoethanolamine (n-C12:0) → H+ + sn-Glycero-3-phosphoethanolamine + laurate in the cytosol. Lysophospholipase L2 (2-acylglycerophosphoethanolamine, n-C12:0) (EC 3.1.1.5), encoded by g.1703.peg.1345 or g.1703.peg.1018.
- H2O + 2-Acyl-sn-glycero-3-phosphoethanolamine (n-C14:0) → H+ + tetradecanoate (n-C14:0) + sn-Glycero-3-phosphoethanolamine in the cytosol. Lysophospholipase L2 (2-acylglycerophosphoethanolamine, n-C14:0) (EC 3.1.1.5), encoded by g.1703.peg.1018 or g.1703.peg.1345.
- H2O + 2-Acyl-sn-glycero-3-phosphoethanolamine (n-C14:1) → H+ + sn-Glycero-3-phosphoethanolamine + tetradecenoate (n-C14:1) in the cytosol. Lysophospholipase L2 (2-acylglycerophosphoethanolamine, n-C14:1) (EC 3.1.1.5), encoded by g.1703.peg.1018 or g.1703.peg.1345.
- H2O + 2-Acyl-sn-glycero-3-phosphoethanolamine (n-C16:0) → H+ + Hexadecanoate (n-C16:0) + sn-Glycero-3-phosphoethanolamine in the cytosol. Lysophospholipase L2 (2-acylglycerophosphoethanolamine, n-C16:0) (EC 3.1.1.5), encoded by g.1703.peg.1018 or g.1703.peg.1345.
- H2O + 2-Acyl-sn-glycero-3-phosphoethanolamine (n-C16:1) → H+ + Hexadecenoate (n-C16:1) + sn-Glycero-3-phosphoethanolamine in the cytosol. Lysophospholipase L2 (2-acylglycerophosphoethanolamine, n-C16:1) (EC 3.1.1.5), encoded by g.1703.peg.1018 or g.1703.peg.1345.
- H2O + 2-Acyl-sn-glycero-3-phosphoethanolamine (n-C18:0) → H+ + octadecanoate (n-C18:0) + sn-Glycero-3-phosphoethanolamine in the cytosol. Lysophospholipase L2 (2-acylglycerophosphoethanolamine, n-C18:0) (EC 3.1.1.5), encoded by g.1703.peg.1018 or g.1703.peg.1345.
- H2O + 2-Acyl-sn-glycero-3-phosphoethanolamine (n-C18:1) → H+ + octadecenoate (n-C18:1) + sn-Glycero-3-phosphoethanolamine in the cytosol. Lysophospholipase L2 (2-acylglycerophosphoethanolamine, n-C18:1) (EC 3.1.1.5), encoded by g.1703.peg.1018 or g.1703.peg.1345.
- H2O + 2-Acyl-sn-glycero-3-phosphoglycerol (n-C12:0) → H+ + Glycerophosphoglycerol + laurate in the cytosol. Lysophospholipase L2 (2-acylglycerophosphoglycerol, n-C12:0) (EC 3.1.1.5), encoded by g.1703.peg.1018 or g.1703.peg.1345.
- H2O + 2-Acyl-sn-glycero-3-phosphoglycerol (n-C14:0) → H+ + tetradecanoate (n-C14:0) + Glycerophosphoglycerol in the cytosol. Lysophospholipase L2 (2-acylglycerophosphoglycerol, n-C14:0) (EC 3.1.1.5), encoded by g.1703.peg.1345 or g.1703.peg.1018.
- H2O + 2-Acyl-sn-glycero-3-phosphoglycerol (n-C14:1) → H+ + Glycerophosphoglycerol + tetradecenoate (n-C14:1) in the cytosol. Lysophospholipase L2 (2-acylglycerophosphoglycerol, n-C14:1) (EC 3.1.1.5), encoded by g.1703.peg.1345 or g.1703.peg.1018.
- H2O + 2-Acyl-sn-glycero-3-phosphoglycerol (n-C16:0) → H+ + Hexadecanoate (n-C16:0) + Glycerophosphoglycerol in the cytosol. Lysophospholipase L2 (2-acylglycerophosphoglycerol, n-C16:0) (EC 3.1.1.5), encoded by g.1703.peg.1345 or g.1703.peg.1018.
- H2O + 2-Acyl-sn-glycero-3-phosphoglycerol (n-C16:1) → H+ + Hexadecenoate (n-C16:1) + Glycerophosphoglycerol in the cytosol. Lysophospholipase L2 (2-acylglycerophosphoglycerol, n-C16:1) (EC 3.1.1.5), encoded by g.1703.peg.1018 or g.1703.peg.1345.
- H2O + 2-Acyl-sn-glycero-3-phosphoglycerol (n-C18:0) → H+ + octadecanoate (n-C18:0) + Glycerophosphoglycerol in the cytosol. Lysophospholipase L2 (2-acylglycerophosphoglycerol, n-C18:0) (EC 3.1.1.5), encoded by g.1703.peg.1018 or g.1703.peg.1345.
- H2O + 2-Acyl-sn-glycero-3-phosphoglycerol (n-C18:1) → H+ + octadecenoate (n-C18:1) + Glycerophosphoglycerol in the cytosol. Lysophospholipase L2 (2-acylglycerophosphoglycerol, n-C18:1) (EC 3.1.1.5), encoded by g.1703.peg.1345 or g.1703.peg.1018.
- H+ + CTP + O-phosphonatoethanaminium(1-) → Diphosphate + CDP-ethanolamine(1-) in the cytosol. phosphoethanolamine cytidyltransferase (EC 2.7.7.14), encoded by g.1703.peg.4474.